Escherichia_30 (cgj-tang/MAMBO_MCMC_run): Glycerolipid metabolism
Organism: an organism or community that the file does not name
3 reactions and 8 genes.
The model file names no subsystems; reactions are grouped by the subsystem or pathway that their identifiers have in BiGG, VMH, KEGG or MetaCyc, so a group may be only a fragment of its pathway.

1. Glycerol:NAD+ oxidoreductase, EC 1.1.1.6
   NAD + Glycerol <=> NADH + H+ + Glycerone  (cytosol_0)
   Genes: (kb|g.2944.peg.2377) or (kb|g.2944.peg.3357)

2. Glycerol:NAD+ oxidoreductase, EC 1.1.1.-, 1.1.1.1, 1.1.1.21
   NAD + Glycerol <=> NADH + H+ + D-Glyceraldehyde  (cytosol_0)
   Genes: (kb|g.2944.peg.3223) or (kb|g.2944.peg.998) or (kb|g.2944.peg.4818) or (kb|g.2944.peg.1923) or (kb|g.2944.peg.491)

3. ATP:glycerol 3-phosphotransferase, EC 2.7.1.30
   ATP + Glycerol <=> ADP + Glycerol-3-phosphate  (cytosol_0)
   Genes: kb|g.2944.peg.4512